Pathway: beta-Lactam resistance - Borreliella burgdorferi N40
KEGG pathway bbn01501
Organism: Borreliella burgdorferi N40 (Prokaryotes > Bacteria > Spirochaetota > Borreliella)
Derived from the reference map by orthology, which does not show that the pathway is active here.
Class: Human Diseases > Drug resistance: antimicrobial

Interactions and regulation (reference wiring, genes placed by orthology)
beta-Lactam antibiotics inhibits BbuN40_0732 [mrcA], BbuN40_0718 [mrdA] and BbuN40_0136 [ftsI].
beta-Lactam antibiotics indirectly activates oppAV group (oppAV, BbuN40_0328 [oppA], BbuN40_0329 [oppA], BbuN40_0330 [oppA], BbuN40_B16 [oppA], BbuN40_0332 [oppB], BbuN40_0333 [oppC], BbuN40_0334 [oppD], BbuN40_0335 [oppF]).
oppAV group indirectly activates BbuN40_0620 [nagZ]/BbuN40_0002 [nagZ].

Genes
BbuN40_0620: beta-glucosidase, putative [K01207; EC 3.2.1.52]
BbuN40_0002: glycosyl hydrolase family 3 N domain protein [K01207; EC 3.2.1.52]
BbuN40_0328: bacterial extracellular solute-binding protein, family 5 [K15580]
BbuN40_0329: bacterial extracellular solute-binding protein, family 5 [K15580]
BbuN40_0330: bacterial extracellular solute-binding protein, family 5 [K15580]
oppAV (BbuN40_A34): oligopeptide ABC transporter, periplasmic oligopeptide-binding protein; putative lipoprotein [K15580]
BbuN40_B16: bacterial extracellular solute-binding protein, family 5 [K15580]
BbuN40_0332: ABC transporter, permease protein [K15581]
BbuN40_0333: oligopeptide transport system permease protein OppC [K15582]
BbuN40_0334: oligopeptide transport ATP-binding protein OppD [K15583]
BbuN40_0335: OppF [K10823]
BbuN40_0732: penicillin-binding protein [K05366; EC 2.4.99.28, 3.4.16.4]
BbuN40_0718: penicillin-binding protein [K05515; EC 3.4.16.4]
BbuN40_0136: penicillin-binding protein [K03587; EC 3.4.16.4]
